KBase model GCF_000242335.1: Pyruvate metabolism
Organism: Prevotella dentalis DSM 3688
7 reactions and 6 genes.
The model file names no subsystems; reactions are grouped by the subsystem or pathway that their identifiers have in BiGG, VMH, KEGG or MetaCyc, so a group may be only a fragment of its pathway.

reaction | equation | compartment | EC | gene rule | PMID
oxaloacetate carboxy-lyase (pyruvate-forming) | Oxaloacetate + H+ ⇌ CO2 + Pyruvate | cytosol | 1.1.1.38, 1.1.1.40, 4.1.1.112 | PREDE_RS07945 | -
ATP:pyruvate,water phosphotransferase | H2O + ATP + Pyruvate → Phosphate + AMP + Phosphoenolpyruvate + 3 H+ | cytosol | 2.7.9.2 | PREDE_RS01370 | -
ATP:pyruvate,phosphate phosphotransferase | ATP + Phosphate + Pyruvate ⇌ PPi + AMP + Phosphoenolpyruvate + 2 H+ | cytosol | 2.7.9.1 | PREDE_RS02435 | -
Acetyl-CoA:formate C-acetyltransferase | Acetyl-CoA + Formate ⇌ CoA + Pyruvate | cytosol | 2.3.1.54 | PREDE_RS10005 or PREDE_RS10000 | -
Pyruvate Oxidase (2) | H2O + 1.5 O2 + Phosphate + Pyruvate + H+ → CO2 + 2 H2O2 + Acetylphosphate | cytosol | - | - | -
acetyl-CoA:glyoxylate C-acetyltransferase (thioester-hydrolysing, carboxymethyl-forming) | H2O + Acetyl-CoA + Glyoxalate → CoA + H+ + L-Malate | cytosol | 2.3.3.9, 4.1.3.2 | - | -
(S)-Malate:NADP+ oxidoreductase(oxaloacetate-decarboxylating) | NADP + L-Malate → NADPH + CO2 + Pyruvate | cytosol | 1.1.1.40 | PREDE_RS02660 | -